Organism: Mus musculus
Category: Metabolic

Description
A triglyceride (TG, triacylglycerol, TAG, or triacylglyceride) is an ester derived from glycerol and three fatty acids. Triglycerides are the main constituents of body fat in humans and other animals, as well as vegetable fat. They are also present in the blood to enable the bidirectional transference of adipose fat and blood glucose from the liver, and are a major component of human skin oils (Wikipedia). De novo biosynthesis of triglycerides is also known as the phosphatidic acid pathway, and it is mainly associated with the liver and adipose tissue. All membrane-localized enzymes are coloured dark green in the image. First, dihydroxyacetone phosphate (or glycerone phosphate) from glycolysis is used by the cytosolic enzyme glycerol-3-phosphate dehydrogenase [NAD(+)] to synthesize sn-glycerol 3-phosphate. Second, the mitochondrial outer membrane enzyme glycerol-3-phosphate acyltransferase esterifies an acyl-group to the sn-1 position of sn-glycerol 3-phosphate to form 1-acyl-sn-glycerol 3-phosphate (lysophosphatidic acid or LPA). The next three steps are localized to the endoplasmic reticulum membrane. The enzyme 1-acyl-sn-glycerol-3-phosphate acyltransferase converts LPA into phosphatidic acid (1,2-diacyl-sn-glycerol 3-phosphate) by esterifying an acyl-group to the sn-2 position of the glycerol backbone. Next, magnesium-dependent phosphatidate phosphatase catalyzes the conversion of phosphatidic acid into diacylglycerol. Last, the enzyme diacylglycerol O-acyltransferase synthesizes triacylglycerol from diacylglycerol and a fatty acyl-CoA.

Reactions
1. NADH + Dihydroxyacetone phosphate + Hydrogen Ion => NAD + Glycerol 3-phosphate; catalysed by Glycerol-3-phosphate dehydrogenase [NAD(+)], cytoplasmic (Gpd1)
2. Palmityl-CoA + Glycerol 3-phosphate => Coenzyme A + LPA(16:0/0:0); catalysed by Glycerol-3-phosphate acyltransferase 1, mitochondrial (Gpam)
3. Transport: LPA(16:0/0:0) [Mitochondrial Outer Membrane] => LPA(16:0/0:0) [Endoplasmic Reticulum Membrane]
4. Stearoyl-CoA + LPA(16:0/0:0) => Coenzyme A + PA(16:0/18:0); catalysed by 1-acyl-sn-glycerol-3-phosphate acyltransferase beta (Agpat2)
5. Water + PA(16:0/18:0) => DG(16:0/18:0/0:0) + Phosphate; catalysed by Phosphatidate phosphatase LPIN1 (Lpin1)
6. Docosahexaenoyl-CoA + DG(16:0/18:0/0:0) => Coenzyme A + TG(16:0/18:0/22:6(4Z,7Z,10Z,13Z,16Z,19Z)); catalysed by Diacylglycerol O-acyltransferase 1 (Dgat1)

Linked pathways
Glycolysis via Dihydroxyacetone phosphate

Proteins
Diacylglycerol O-acyltransferase 1 (Dgat1, Q9Z2A7); Glycerol-3-phosphate acyltransferase 1, mitochondrial (Gpam, Q61586); Phosphatidate phosphatase LPIN1 (Lpin1, Q91ZP3); 1-acyl-sn-glycerol-3-phosphate acyltransferase beta (Agpat2, Q8K3K7); Glycerol-3-phosphate dehydrogenase [NAD(+)], cytoplasmic (Gpd1, P13707)

Metabolites
Coenzyme A; DG(16:0/18:0/0:0); Dihydroxyacetone phosphate; Docosahexaenoyl-CoA; Glycerol 3-phosphate; Hydrogen Ion; LPA(16:0/0:0); NAD; NADH; PA(16:0/18:0); Palmityl-CoA; Phosphate; Stearoyl-CoA; TG(16:0/18:0/22:6(4Z,7Z,10Z,13Z,16Z,19Z)); Water

Pathway: De Novo Triacylglycerol Biosynthesis TG(16:0/18:0/22:6(4Z,7Z,10Z,13Z,16Z,19Z)) (SMP0065194, PW066204)